Cyanoamino acid metabolism in Bordetella holmesii
Subsystem of 35814.53 (emmamglass/ProbioticsAndWomensHealth), a genome-scale metabolic model of Bordetella holmesii. It holds 3 reactions and 8 genes.
The model file names no subsystems; reactions are grouped by the subsystem or pathway that their identifiers have in BiGG, VMH, KEGG or MetaCyc, so a group may be only a fragment of its pathway.
The model names genes by KEGG entries, such as bho:D560_2536. These are probably homologs, not this organism's own genes.

- L-3-Cyanoalanine + L-Glutamate ⇌ gamma-Glutamyl-beta-cyanoalanine + H2O in the cytosol. (5-Glutamyl)-peptide:amino-acid 5-glutamyltransferase (EC 2.3.2.2), encoded by bho:D560_2536 or bhz:ACR54_03027 or bhm:D558_0984 or bho:D560_0843 or bhm:D558_2919.
- H2O + (R)-Prunasin ⇌ Mandelonitrile + ALPHA-D-GLUCOSE in the cytosol. (R)-Prunasin beta-D-glucohydrolase (EC 3.2.1.118), encoded by mfol:DXT68_14260 or lxy:O159_27230 or noa:BKM31_32915.
- (R)-Prunasin + ALPHA-D-GLUCOSE ⇌ (R)-Amygdalin + H2O in the cytosol. amygdalin beta-glucosidase (EC 3.2.1.117), encoded by mfol:DXT68_14260 or lxy:O159_27230 or noa:BKM31_32915.

Genes: bho:D560_2536, bhz:ACR54_03027, bhm:D558_0984, bho:D560_0843, bhm:D558_2919, mfol:DXT68_14260, lxy:O159_27230, noa:BKM31_32915